(Ecoli_split_inter)-(basic)-(all)-(3.0) (bgoli/cbmpy-dev): Glycolysis / Gluconeogenesis
Organism: an organism or community that the file does not name
18 reactions.
The model file names no subsystems; reactions are grouped by the subsystem or pathway that their identifiers have in BiGG, VMH, KEGG or MetaCyc, so a group may be only a fragment of its pathway.

- D-Glycerate 2-phosphate <=> H2O + Phosphoenolpyruvate in the cytosol. enolase (EC 4.2.1.11), no gene assigned.
- Phosphoenolpyruvate + H+ + ADP => Pyruvate + ATP in the cytosol. pyruvate kinase (EC 2.7.1.40), no gene assigned.
- Pyruvate + NAD+ + CoA => Acetyl-CoA + CO2 + NADH in the cytosol. pyruvate dehydrogenase (EC 1.2.1, 1.2.1.51, 1.2.4.1), no gene assigned.
- Pyruvate + H2O + ATP => Phosphate + Phosphoenolpyruvate + 2 H+ + AMP in the cytosol. phosphoenolpyruvate synthase (EC 2.7.9.2), no gene assigned.
- D-Glycerate 2-phosphate <=> 3-Phospho-D-glycerate in the cytosol. phosphoglycerate mutase (EC 5.4.2.1, 5.4.2.11, 5.4.2.12), no gene assigned.
- ATP + 3-Phospho-D-glycerate <=> 3-Phospho-D-glyceroyl phosphate + ADP in the cytosol. phosphoglycerate kinase (EC 2.7.2.3), no gene assigned.
- Phosphate + Glyceraldehyde 3-phosphate + NAD+ <=> 3-Phospho-D-glyceroyl phosphate + H+ + NADH in the cytosol. glyceraldehyde-3-phosphate dehydrogenase (EC 1.2.1.12, 1.2.1.59), no gene assigned.
- D-Fructose 1,6-bisphosphate <=> Glyceraldehyde 3-phosphate + Dihydroxyacetone phosphate in the cytosol. fructose-bisphosphate aldolase (EC 4.1.2.13), no gene assigned.
- Dihydroxyacetone phosphate <=> Glyceraldehyde 3-phosphate in the cytosol. triose-phosphate isomerase (EC 5.3.1.1), no gene assigned.
- D-Fructose 6-phosphate <=> Dihydroxyacetone + Glyceraldehyde 3-phosphate in the cytosol. fructose 6-phosphate aldolase (EC 4.1.2), no gene assigned.
- H+ + ATP + D-Glucose 1-phosphate => Diphosphate + ADPglucose in the cytosol. glucose-1-phosphate adenylyltransferase (EC 2.7.7.27), no gene assigned.
- ADPglucose => Glycogen + H+ + ADP in the cytosol. glycogen synthase (ADPGlc) (EC 2.4.1.21), no gene assigned.
- Glycogen + Phosphate => D-Glucose 1-phosphate in the cytosol. glycogen phosphorylase, no gene assigned.
- H2O + D-Glucose 1-phosphate => Phosphate + D-Glucose in the cytosol. Glucose-1-phosphatase (EC 3.1.3.10), no gene assigned.
- ATP + D-Glucose => D-Glucose 6-phosphate + ADP + H+ in the cytosol. hexokinase (D-glucose:ATP) (EC 2.7.1.1, 2.7.1.2), no gene assigned.
- D-Glucose 6-phosphate <=> D-Fructose 6-phosphate in the cytosol. glucose-6-phosphate isomerase (EC 5.3.1.9), no gene assigned.
- ATP + D-Fructose 6-phosphate => ADP + H+ + D-Fructose 1,6-bisphosphate in the cytosol. phosphofructokinase (EC 2.7.1.11), no gene assigned.
- H2O + D-Fructose 1,6-bisphosphate => Phosphate + D-Fructose 6-phosphate in the cytosol. fructose-bisphosphatase (EC 3.1.3.11), no gene assigned.